One subsystem of P1_D10 (Mvgnu/glyclact), a genome-scale metabolic model of an organism or community that the file does not name: 29 reactions and 1 gene.
The model file names no subsystems; reactions are grouped by the subsystem or pathway that their identifiers have in BiGG, VMH, KEGG or MetaCyc, so a group may be only a fragment of its pathway.

1. MNXR19104
   Chsterol c + Nicotinamide adenine dinucleotide → Cholest-4-en-3-one + H+ + Nicotinamide adenine dinucleotide - reduced  (cytosol)
   Genes: AAFPMBHG_04370

2. MNXR19061
   Cholest-4-en-3-one + Nicotinamide adenine dinucleotide - reduced + O2 → H+ + H2O + 26-Hydroxycholest-4-en-3-one + Nicotinamide adenine dinucleotide  (cytosol)

3. CYP2
   26-Hydroxycholest-4-en-3-one + Nicotinamide adenine dinucleotide → H+ + Nicotinamide adenine dinucleotide - reduced + 26-Oxocholest-4-en-3-one  (cytosol)

4. CYP3
   H+ + Nicotinamide adenine dinucleotide - reduced + O2 + 26-Oxocholest-4-en-3-one → 26-Carboxycholest-4-en-3-one + H2O + Nicotinamide adenine dinucleotide  (cytosol)

5. MNXR86378
   ATP + 26-Carboxycholest-4-en-3-one + Coenzyme A + 3 H+ → ADP + CoA-cholest-4-en-3-one C8 side chain + Phosphate  (cytosol)

6. MNXR87732
   CoA-cholest-4-en-3-one C8 side chain + Flavin adenine dinucleotide oxidized → CoA-24-ene-cholest-4-en-3-one C8 side chain + Flavin adenine dinucleotide reduced  (cytosol)

7. ECHA191
   CoA-24-ene-cholest-4-en-3-one C8 side chain + H2O ⇌ CoA-24-hydroxy-cholest-4-en-3-one C8 side chain  (cytosol)

8. FADB2
   CoA-24-hydroxy-cholest-4-en-3-one C8 side chain + Nicotinamide adenine dinucleotide → H+ + Nicotinamide adenine dinucleotide - reduced + CoA-24-one-cholest-4-en-3-one C8 side chain  (cytosol)

9. MNXR76950
   Coenzyme A + CoA-24-one-cholest-4-en-3-one C8 side chain → CoA-cholest-4-en-3-one C5 side chain + Propanoyl-CoA  (cytosol)

10. MNXR87732
   CoA-cholest-4-en-3-one C5 side chain + Flavin adenine dinucleotide oxidized → CoA-22-ene-cholest-4-en-3-one C5 side chain + Flavin adenine dinucleotide reduced  (cytosol)

11. ECHA192
   CoA-22-ene-cholest-4-en-3-one C5 side chain + H2O ⇌ CoA-22-hydroxy-cholest-4-en-3-one C5 side chain  (cytosol)

12. FADB3
   CoA-22-hydroxy-cholest-4-en-3-one C5 side chain + Nicotinamide adenine dinucleotide → H+ + Nicotinamide adenine dinucleotide - reduced + CoA-22-one-cholest-4-en-3-one C5 side chain  (cytosol)

13. MNXR22325
   Coenzyme A + CoA-22-one-cholest-4-en-3-one C5 side chain → Acetyl-CoA + CoA-cholest-4-en-3-one C3 side chain  (cytosol)

14. MNXR87738
   CoA-cholest-4-en-3-one C3 side chain + Flavin adenine dinucleotide oxidized + H+ → CoA-20-ene-cholest-4-en-3-one C5 side chain + Flavin adenine dinucleotide reduced  (cytosol)

15. ECHA193
   CoA-20-ene-cholest-4-en-3-one C5 side chain + H2O ⇌ CoA-20-hydroxy-cholest-4-en-3-one C5 side chain  (cytosol)

16. MNXR76960
   CoA-20-hydroxy-cholest-4-en-3-one C5 side chain → Androst-4-ene-3,17-dione + 4 H+ + Propanoyl-CoA  (cytosol)

17. MNXR85993
   Androst-4-ene-3,17-dione + Nicotinamide adenine dinucleotide → Androsta-1,4-diene-3,17-dione + H+ + Nicotinamide adenine dinucleotide - reduced  (cytosol)

18. R09860
   Androsta-1,4-diene-3,17-dione + H+ + Nicotinamide adenine dinucleotide - reduced + O2 → 9alpha-Hydroxyandrosta-1,4-diene-3,17-dione + H2O + Nicotinamide adenine dinucleotide  (cytosol)

19. MNXR19078
   9alpha-Hydroxyandrosta-1,4-diene-3,17-dione → Secophenol  (cytosol)

20. MNXR75761
   Secophenol + Reduced FMN + O2 → 3,4-Dihydroxy-9,10-secoandrosta-1,3,5(10)-triene-9,17-dione + FMN C17H19N4O9P + H2O  (cytosol)

21. R04597
   3,4-Dihydroxy-9,10-secoandrosta-1,3,5(10)-triene-9,17-dione + O2 → 9,10-disecoandrosta-1(10),2-dien-4-oate  (cytosol)

22. MNXR76953
   9,10-disecoandrosta-1(10),2-dien-4-oate + H2O → (2Z,4Z)-2-Hydroxyhexa-2,4-dienoic acid + 3-[(3aS,4S,7aS)-7a-Methyl-1,5-dioxo-octahydro-1H-inden-4-yl]propanoic acid  (cytosol)

23. R09960
   H2O + (2Z,4Z)-2-Hydroxyhexa-2,4-dienoic acid → 4-Hydroxy-2-oxohexanoic acid + H+  (cytosol)

24. HIPA
   H+ + 3-[(3aS,4S,7aS)-7a-Methyl-1,5-dioxo-octahydro-1H-inden-4-yl]propanoic acid + Nicotinamide adenine dinucleotide - reduced → 3-[(3aS,4S,7aS)-7a-Methyl-1-hydroxy-5-oxo-octahydro-1H-inden-4-yl]propanoic acid + Nicotinamide adenine dinucleotide  (cytosol)

25. IPDAB
   3-[(3aS,4S,7aS)-7a-Methyl-1-hydroxy-5-oxo-octahydro-1H-inden-4-yl]propanoic acid + ATP + Coenzyme A + 3 H+ → 5-hydroxy-3-[(3aS,4S,5R,7aS)-7a-methyl-1,5-dioxo-octahydro-1H-inden-4-yl]propanoyl-CoA + AMP + Diphosphate  (cytosol)

26. MNXR87739
   5-hydroxy-3-[(3aS,4S,5R,7aS)-7a-methyl-1,5-dioxo-octahydro-1H-inden-4-yl]propanoyl-CoA + Flavin adenine dinucleotide oxidized → Flavin adenine dinucleotide reduced + (2E)-3-[(3aS,4S,5R,7aS)-5-hydroxy-7a-methyl-1-oxo-octahydro-1H-inden-4-yl]prop-2-enoyl-CoA  (cytosol)

27. MNXR84970
   H2O + (2E)-3-[(3aS,4S,5R,7aS)-5-hydroxy-7a-methyl-1-oxo-octahydro-1H-inden-4-yl]prop-2-enoyl-CoA → 3-[(3aS,4S,5R,7aS)-5-hydroxy-7a-methyl-1-oxo-octahydro-1H-inden-4-yl]-3-hydroxypropanoyl-CoA  (cytosol)

28. MNXR22345
   3-[(3aS,4S,5R,7aS)-5-hydroxy-7a-methyl-1-oxo-octahydro-1H-inden-4-yl]-3-hydroxypropanoyl-CoA + Nicotinamide adenine dinucleotide → H+ + 3-[(3aS,4S,5R,7aS)-5-hydroxy-7a-methyl-1-oxo-octahydro-1H-inden-4-yl]-3-oxopropanoyl-CoA + Nicotinamide adenine dinucleotide - reduced  (cytosol)

29. HIAA
   H2O + 3-[(3aS,4S,5R,7aS)-5-hydroxy-7a-methyl-1-oxo-octahydro-1H-inden-4-yl]-3-oxopropanoyl-CoA → Acetyl-CoA + 3-[(3aS,4S,5R,7aS)-5-hydroxy-7a-methyl-1-oxo-octahydro-1H-indene-4-carboxylate  (cytosol)

Subsystem: Cholesterol degradation